One subsystem of EMBL GEMs Staphylococcus epidermidis ATCC 12228, a genome-scale metabolic model of Staphylococcus epidermidis ATCC 12228: 3 reactions and 5 genes.
The model file names no subsystems; reactions are grouped by the subsystem or pathway that their identifiers have in BiGG, VMH, KEGG or MetaCyc, so a group may be only a fragment of its pathway.

1. Glutamine synthetase, EC 6.3.1.2
   ATP + L-Glutamate + Ammonium => ADP + L-Glutamine + H+ + Phosphate  (cytosol)
   Genes: NP_764542.1

2. Glutamate synthase  NADH2, EC 1.4.1.14
   2-Oxoglutarate + L-Glutamine + H+ + NADH => 2 L-Glutamate + NAD+  (cytosol)
   Genes: (NP_765583.1 and NP_765866.1) or (NP_765866.1 and NP_765867.1)

3. Glutamate dehydrogenase  NAD, EC 1.4.1.4
   L-Glutamate + H2O + NAD+ => 2-Oxoglutarate + H+ + NADH + Ammonium  (cytosol)
   Genes: NP_764209.1

Genes: NP_764542.1, NP_764209.1, NP_765583.1, NP_765866.1, NP_765867.1

Subsystem: Glutamate metabolism